Cardiolipin Biosynthesis CL(8:0/12:0/18:0/18:2(9Z,11Z)) (SMP0668123)

Organism: Rattus norvegicus
Category: Metabolite Pathway / Metabolic
Propagated by homology from SMP0227143

Description
Cardiolipin (CL) is an important component of the inner mitochondrial membrane where it constitutes about 20% of the total lipid composition. It is essential for the optimal function of numerous enzymes that are involved in mitochondrial energy metabolism (Wikipedia). Cardiolipin biosynthesis occurs mainly in the mitochondria, but there also exists an alternative synthesis route for CDP-diacylglycerol that takes place in the endoplasmic reticulum. This second route may supplement this pathway. All membrane-localized enzymes are coloured dark green in the image. First, dihydroxyacetone phosphate (or glycerone phosphate) from glycolysis is used by the cytosolic enzyme glycerol-3-phosphate dehydrogenase [NAD(+)] to synthesize sn-glycerol 3-phosphate. Second, the mitochondrial outer membrane enzyme glycerol-3-phosphate acyltransferase esterifies an acyl-group to the sn-1 position of sn-glycerol 3-phosphate to form 1-acyl-sn-glycerol 3-phosphate (lysophosphatidic acid or LPA). Third, the enzyme 1-acyl-sn-glycerol-3-phosphate acyltransferase converts LPA into phosphatidic acid (PA or 1,2-diacyl-sn-glycerol 3-phosphate) by esterifying an acyl-group to the sn-2 position of the glycerol backbone. PA is then transferred to the inner mitochondrial membrane to continue cardiolipin synthesis. Fourth, magnesium-dependent phosphatidate cytidylyltransferase catalyzes the conversion of PA into CDP-diacylglycerol. Fifth, CDP-diacylglycerol--glycerol-3-phosphate 3-phosphatidyltransferase synthesizes phosphatidylglycerophosphate (PGP). Sixth, phosphatidylglycerophosphatase and protein-tyrosine phosphatase dephosphorylates PGP to form phosphatidylglycerol (PG). Last, cardiolipin synthase catalyzes the synthesis of cardiolipin by transferring a phosphatidyl group from a second CDP-diacylglycerol to PG. It requires a divalent metal cation cofactor.

References
PMID 15057822, PMID 22673903, PMID 15489334, PMID 15632090